Glycerophospholipid metabolism in Bacillus cereus BAG4X2 1 (part 2 of 2)
Subsystem of AGORA2 Bacillus cereus BAG4X2 1, a genome-scale metabolic model of Bacillus cereus BAG4X2 1, version 2.01. It holds 203 reactions and 85 genes.

reaction | equation | compartment | EC | gene rule | PMID
isotetradecanoyl-phosphatidate cytidylyltransferase | CTP + proton + 1,2-diisotetradecanoyl-sn-glycerol 3-phosphate (12-methyl-tridecanoyl, iso-C14) => CDP-1,2-diisotetradecanoylglycerol (12-methyl-tridecanoyl, iso-C14) + Diphosphate | cytosol | 2.7.7.41 | WP_000813595.1 or IEA_RS08970 | -
isotetradecanoyl-CDPdiacylglycerolsn-glycerol-3-phosphate 3-phosphatidyltransferase | CDP-1,2-diisotetradecanoylglycerol (12-methyl-tridecanoyl, iso-C14) + Glycerol 3-phosphate => CMP + proton + Phosphatidylglycerophosphate (12-methyltridecanoyl, iso-C14) | cytosol | 2.7.8.5 | WP_001052980.1 or IEA_RS09165 | -
isotetradecanoyl-Phosphatidylglycerophosphate phosphohydrolase | Water + Phosphatidylglycerophosphate (12-methyltridecanoyl, iso-C14) => Phosphatidylglycerol (12-methyltridecanoyl, iso-C14) + hydrogenphosphate | cytosol | 3.1.3.27 | WP_000665097.1 or (IEA_RS04265 or IEA_RS20855 or IEA_RS16255) | -
isotetradecanoyl-CDPdiacylglycerol-serine O-phosphatidyltransferase | CDP-1,2-diisotetradecanoylglycerol (12-methyl-tridecanoyl, iso-C14) + L-serine => CMP + proton + Phosphatidylserine (12-methyl-tridecanoyl, iso-C14) | cytosol | 2.7.8.8 | IEA_RS20190 or WP_002047420.1 or IEA_RS22300 or WP_000285424.1 | -
isotetradecanoyl-phosphatidylserine decarboxylase | proton + Phosphatidylserine (12-methyl-tridecanoyl, iso-C14) => Carbon dioxide + Phosphatidylethanolamine (12-methyl-tridecanoyl, iso-C14) | cytosol | 4.1.1.65 | IEA_RS06300 or WP_001254986.1 | -
isopentadecanoyl-glycerol-3-phosphate O-acyltransferase | Glycerol 3-phosphate + proton + fa3coa,Iso-C15:0 CoA Isopentadecanoyl-CoA => 1-isopentadecanoyl-sn-glycerol 3-phosphate (13-methyl-tetradecanoyl, iso-C15) + Coenzyme A | cytosol | 2.3.1.15 | (WP_000258971.1 or WP_000610842.1) or (IEA_RS08815 and IEA_RS10200) | -
isopentadecanoyl-1-acylglycerol-3-phosphate O-acyltransferase | 1-isopentadecanoyl-sn-glycerol 3-phosphate (13-methyl-tetradecanoyl, iso-C15) + fa3coa,Iso-C15:0 CoA Isopentadecanoyl-CoA => Coenzyme A + proton + 1,2-diisopentadecanoyl-sn-glycerol 3-phosphate (13-methyl-tetradecanoyl, iso-C15) | cytosol | 2.3.1.51 | WP_000277795.1 or IEA_RS16580 or IEA_RS23680 or WP_000616571.1 | -
isopentadecanoyl-phosphatidate cytidylyltransferase | CTP + proton + 1,2-diisopentadecanoyl-sn-glycerol 3-phosphate (13-methyl-tetradecanoyl, iso-C15) => CDP-1,2-diisopentadecanoylglycerol (13-methyl-tetradecanoyl, iso-C15) + Diphosphate | cytosol | 2.7.7.41 | IEA_RS08970 or WP_000813595.1 | -
isopentadecanoyl-CDPdiacylglycerolsn-glycerol-3-phosphate 3-phosphatidyltransferase | CDP-1,2-diisopentadecanoylglycerol (13-methyl-tetradecanoyl, iso-C15) + Glycerol 3-phosphate => CMP + proton + Phosphatidylglycerophosphate (13-methyltetradecanoyl, iso-C15) | cytosol | 2.7.8.5 | IEA_RS09165 or WP_001052980.1 | -
isopentadecanoyl-Phosphatidylglycerophosphate phosphohydrolase | Water + Phosphatidylglycerophosphate (13-methyltetradecanoyl, iso-C15) => Phosphatidylglycerol (13-methyltetradecanoyl, iso-C15) + hydrogenphosphate | cytosol | 3.1.3.27 | WP_000665097.1 or (IEA_RS16255 or IEA_RS20855 or IEA_RS04265) | -
isopentadecanoyl-CDPdiacylglycerol-serine O-phosphatidyltransferase | CDP-1,2-diisopentadecanoylglycerol (13-methyl-tetradecanoyl, iso-C15) + L-serine => CMP + proton + Phosphatidylserine (13-methyl-tetradecanoyl, iso-C15) | cytosol | 2.7.8.8 | WP_000285424.1 or IEA_RS22300 or IEA_RS20190 or WP_002047420.1 | -
isopentadecanoyl-phosphatidylserine decarboxylase | proton + Phosphatidylserine (13-methyl-tetradecanoyl, iso-C15) => Carbon dioxide + Phosphatidylethanolamine (13-methyl-tetradecanoyl, iso-C15) | cytosol | 4.1.1.65 | IEA_RS06300 or WP_001254986.1 | -
isohexadecanoyl-glycerol-3-phosphate O-acyltransferase | Glycerol 3-phosphate + proton + fa6coa,Iso-C16:0 CoA Isohexadecanoyl-CoA => 1-isohexadecanoyl-sn-glycerol 3-phosphate (14-methyl-pentadecanoyl, iso-C16) + Coenzyme A | cytosol | 2.3.1.15 | (WP_000610842.1 or WP_000258971.1) or (IEA_RS08815 and IEA_RS10200) | -
isohexadecanoyl-1-acylglycerol-3-phosphate O-acyltransferase | 1-isohexadecanoyl-sn-glycerol 3-phosphate (14-methyl-pentadecanoyl, iso-C16) + fa6coa,Iso-C16:0 CoA Isohexadecanoyl-CoA => Coenzyme A + proton + 1,2-diisohexadecanoyl-sn-glycerol 3-phosphate (14-methyl-pentadecanoyl, iso-C16) | cytosol | 2.3.1.51 | WP_000277795.1 or IEA_RS16580 or WP_000616571.1 or IEA_RS23680 | -
isohexadecanoyl-phosphatidate cytidylyltransferase | CTP + proton + 1,2-diisohexadecanoyl-sn-glycerol 3-phosphate (14-methyl-pentadecanoyl, iso-C16) => CDP-1,2-diisohexadecanoylglycerol (14-methyl-pentadecanoyl, iso-C16) + Diphosphate | cytosol | 2.7.7.41 | IEA_RS08970 or WP_000813595.1 | -
isohexadecanoyl-CDPdiacylglycerolsn-glycerol-3-phosphate 3-phosphatidyltransferase | CDP-1,2-diisohexadecanoylglycerol (14-methyl-pentadecanoyl, iso-C16) + Glycerol 3-phosphate => CMP + proton + Phosphatidylglycerophosphate (14-methylpentadecanoyl, iso-C16) | cytosol | 2.7.8.5 | WP_001052980.1 or IEA_RS09165 | -
isohexadecanoyl-Phosphatidylglycerophosphate phosphohydrolase | Water + Phosphatidylglycerophosphate (14-methylpentadecanoyl, iso-C16) => Phosphatidylglycerol (14-methylpentadecanoyl, iso-C16) + hydrogenphosphate | cytosol | 3.1.3.27 | WP_000665097.1 or (IEA_RS16255 or IEA_RS20855 or IEA_RS04265) | -
isohexadecanoyl-CDPdiacylglycerol-serine O-phosphatidyltransferase | CDP-1,2-diisohexadecanoylglycerol (14-methyl-pentadecanoyl, iso-C16) + L-serine => CMP + proton + Phosphatidylserine (14-methyl-pentadecanoyl, iso-C16) | cytosol | 2.7.8.8 | WP_002047420.1 or IEA_RS20190 or IEA_RS22300 or WP_000285424.1 | -
isohexadecanoyl-phosphatidylserine decarboxylase | proton + Phosphatidylserine (14-methyl-pentadecanoyl, iso-C16) => Carbon dioxide + Phosphatidylethanolamine (14-methyl-pentadecanoyl, iso-C16) | cytosol | 4.1.1.65 | IEA_RS06300 or WP_001254986.1 | -
isoheptadecanoyl-glycerol-3-phosphate O-acyltransferase | Glycerol 3-phosphate + fa11coa, Iso-C17:0 CoA Isoheptadecanoyl-CoA => 1-isoheptadecanoyl-sn-glycerol 3-phosphate (15-methyl-hexadecanoyl, iso-C17) + Coenzyme A | cytosol | 2.3.1.15 | (WP_000610842.1 or WP_000258971.1) or (IEA_RS10200 and IEA_RS08815) | -
isoheptadecanoyl-1-acylglycerol-3-phosphate O-acyltransferase | 1-isoheptadecanoyl-sn-glycerol 3-phosphate (15-methyl-hexadecanoyl, iso-C17) + fa11coa, Iso-C17:0 CoA Isoheptadecanoyl-CoA => Coenzyme A + 1,2-diisoheptadecanoyl-sn-glycerol 3-phosphate (15-methyl-hexadecanoyl, iso-C17) | cytosol | 2.3.1.51 | WP_000277795.1 or IEA_RS16580 or WP_000616571.1 or IEA_RS23680 | -
isoheptadecanoyl-phosphatidate cytidylyltransferase | CTP + proton + 1,2-diisoheptadecanoyl-sn-glycerol 3-phosphate (15-methyl-hexadecanoyl, iso-C17) => CDP-1,2-diisoheptadecanoylglycerol (15-methyl-hexadecanoyl, iso-C17) + Diphosphate | cytosol | 2.7.7.41 | WP_000813595.1 or IEA_RS08970 | -
isoheptadecanoyl-CDPdiacylglycerolsn-glycerol-3-phosphate 3-phosphatidyltransferase | CDP-1,2-diisoheptadecanoylglycerol (15-methyl-hexadecanoyl, iso-C17) + Glycerol 3-phosphate => CMP + proton + Phosphatidylglycerophosphate (15-methyl-hexadecanoyl, iso-C17) | cytosol | 2.7.8.5 | IEA_RS09165 or WP_001052980.1 | -
isoheptadecanoyl-Phosphatidylglycerophosphate phosphohydrolase | Water + Phosphatidylglycerophosphate (15-methyl-hexadecanoyl, iso-C17) => Phosphatidylglycerol (15-methyl-hexadecanoyl, iso-C17) + hydrogenphosphate | cytosol | 3.1.3.27 | WP_000665097.1 or (IEA_RS16255 or IEA_RS04265 or IEA_RS20855) | -
isoheptadecanoyl-CDPdiacylglycerol-serine O-phosphatidyltransferase | CDP-1,2-diisoheptadecanoylglycerol (15-methyl-hexadecanoyl, iso-C17) + L-serine => CMP + proton + Phosphatidylserine (15-methyl-hexadecanoyl, iso-C17) | cytosol | 2.7.8.8 | IEA_RS20190 or WP_002047420.1 or IEA_RS22300 or WP_000285424.1 | -
isoheptadecanoyl-phosphatidylserine decarboxylase | proton + Phosphatidylserine (15-methyl-hexadecanoyl, iso-C17) => Carbon dioxide + Phosphatidylethanolamine (15-methyl-hexadecanoyl, iso-C17) | cytosol | 4.1.1.65 | WP_001254986.1 or IEA_RS06300 | -
isoheptadecanoyl-phosphatidic acid phosphatase | Water + 1,2-diisoheptadecanoyl-sn-glycerol 3-phosphate (15-methyl-hexadecanoyl, iso-C17) => 1,2-Diisoheptadecanoyl-sn-glycerol + hydrogenphosphate | cytosol | 3.1.3.4 | - | -
isoheptadecanoyl-Diacylglycerol kinase | 1,2-Diisoheptadecanoyl-sn-glycerol + ATP => ADP + proton + 1,2-diisoheptadecanoyl-sn-glycerol 3-phosphate (15-methyl-hexadecanoyl, iso-C17) | cytosol | 2.7.1.107 | WP_000715513.1 or WP_000085758.1 or IEA_RS06480 or WP_000977668.1 | -
glycerol-3-phosphate cytidylyltransferase | CTP + Glycerol 3-phosphate + proton => CDPglycerol + Diphosphate | cytosol | 2.7.7.39 | - | -
Glycerol-3-Phosphate Dehydrogenase (NAD) | Glycerol 3-phosphate + Nicotinamide adenine dinucleotide <=> Dihydroxyacetone phosphate + proton + Nicotinamide adenine dinucleotide - reduced | cytosol | 1.1.1.94 | IEA_RS19760 or IEA_RS19760 | -
Alkaline Phosphatase | Dihydroxyacetone phosphate + Water => glycerone + hydrogenphosphate | cytosol | 3.1.3.1 | WP_000085634.1 or WP_000455364.1 or WP_000434869.1 or IEA_RS06260 or WP_000435005.1 or WP_000714919.1 or WP_000418929.1 or WP_000981473.1 or IEA_RS12910 | -
dihydroxyacetone kinase | ATP + glycerone => ADP + Dihydroxyacetone phosphate + proton | cytosol | 2.7.1.29 | IEA_RS01915 or WP_001164930.1 | -
Acyl-CoA:glycerone-phosphate O-acyltransferase | Acyl coenzyme A + Dihydroxyacetone phosphate <=> 1-acylglycerone 3-phosphate(2-) + Coenzyme A + proton | cytosol | - | WP_001121528.1 or IEA_RS01180 | -
glycerol-3-phosphate dehydrogenase (NADP) | Glycerol 3-phosphate + Nicotinamide adenine dinucleotide phosphate => Dihydroxyacetone phosphate + proton + Nicotinamide adenine dinucleotide phosphate - reduced | cytosol | 1.1.1.94 | IEA_RS19760 or IEA_RS19760 | -
glycerol-3-phosphate dehydrogenase (ubiquinone-8) | Glycerol 3-phosphate + Ubiquinone-8 => Dihydroxyacetone phosphate + Ubiquinol-8 | cytosol | 1.1.99.5 | WP_000672820.1 | -
glycerol-3-phosphate dehydrogenase (menaquinone-8) | Glycerol 3-phosphate + Menaquinone 8 => Dihydroxyacetone phosphate + Menaquinol 8 | cytosol | 1.1.99.5 | IEA_RS22000 | -
glycerol-3-phosphate dehydrogenase (demethylmenaquinone-8) | 2-Demethylmenaquinone 8 + Glycerol 3-phosphate => 2-Demethylmenaquinol 8 + Dihydroxyacetone phosphate | cytosol | 1.1.99.5 | IEA_RS22000 | -
glycerol 3 phosphate dehydrogenase FAD irreversible | Flavin adenine dinucleotide oxidized + Glycerol 3-phosphate => Dihydroxyacetone phosphate + Flavin adenine dinucleotide reduced | cytosol | - | IEA_RS22000 or WP_000672820.1 | -
Phosphatidylserine syntase (n-C14:0) | CDP-1,2-ditetradecanoylglycerol + L-serine => CMP + proton + phosphatidylserine (ditetradecanoyl, n-C14:0) | cytosol | 2.7.8.8 | WP_000285424.1 or IEA_RS22300 or IEA_RS20190 or WP_002047420.1 | -
Phosphatidylserine decarboxylase (n-C14:0) | proton + phosphatidylserine (ditetradecanoyl, n-C14:0) => Carbon dioxide + phosphatidylethanolamine (ditetradecanoyl, n-C14:0) | cytosol | 4.1.1.65 | WP_001254986.1 or IEA_RS06300 | -
anteisopentadecanoyl-UDP-glucosyltransferase (monoglucosyl) | 1,2-Dianteisopentadecanoyl-sn-glycerol + UDPglucose <=> proton + Monoglucosyl-1,2 dianteisopentadecanoylglycerol + UDP | cytosol | - | IEA_RS24970 | -
anteisopentadecanoyl-UDP-glucosyltransferase (diglucosyl) | Monoglucosyl-1,2 dianteisopentadecanoylglycerol + UDPglucose <=> Diglucosyl-1,2 dianteisopentadecanoylglycerol + proton + UDP | cytosol | - | IEA_RS24970 | -
apolipoprotein N acyl transferase | Acetyl-CoA + Water + 2,3,4,5-Tetrahydrodipicolinate <=> N Acetyl L 2 amino 6 oxopimelate + Coenzyme A | cytosol | 2.3.1.- | 1053187.3.1601.peg | -
6-carboxyhexanoate-CoA ligase | ATP + Coenzyme A + Pimelate => AMP + Pimeloyl-CoA + Diphosphate | cytosol | 6.2.1.14 | - | -
CTP:D-fructose-6-phosphate 1-phosphotransferase | CTP + D-Fructose 6-phosphate <=> CDP + D-Fructose 1,6-bisphosphate + proton | cytosol | - | IEA_RS00675 or IEA_RS00670 or WP_000148219.1 | -
1,2-Diacyl-3-beta-D-galactosyl-sn-glycerol acylhydrolase | D-Galactosyldiacylglycerol + 2 Water <=> Galactosylglycerol + 2 R total + 2 proton | cytosol | - | IEA_RS14910 | -
diacylglycerol kinase (n-C12:0) | 1,2-Diacyl-sn-glycerol (didodecanoyl, n-C12:0) + ATP => ADP + proton + 1,2-didodecanoyl-sn-glycerol 3-phosphate | cytosol | 2.7.1.107 | WP_000977668.1 or IEA_RS06480 or WP_000715513.1 or WP_000085758.1 | -
diacylglycerol kinase (n-C14:0) | 1,2-Diacyl-sn-glycerol (ditetradecanoyl, n-C14:0) + ATP => ADP + proton + 1,2-ditetradecanoyl-sn-glycerol 3-phosphate | cytosol | 2.7.1.107 | WP_000977668.1 or IEA_RS06480 or WP_000715513.1 or WP_000085758.1 | -
diacylglycerol kinase (n-C14:1) | 1,2-Diacyl-sn-glycerol (ditetradec-7-enoyl, n-C14:1) + ATP => ADP + proton + 1,2-ditetradec-7-enoyl-sn-glycerol 3-phosphate | cytosol | 2.7.1.107 | WP_000977668.1 or IEA_RS06480 or WP_000715513.1 or WP_000085758.1 | -
diacylglycerol kinase (n-C16:0) | 1,2-Diacyl-sn-glycerol (dihexadecanoyl, n-C16:0) + ATP => ADP + proton + 1,2-dihexadecanoyl-sn-glycerol 3-phosphate | cytosol | 2.7.1.107 | IEA_RS06480 or WP_000977668.1 or WP_000715513.1 or WP_000085758.1 | -
diacylglycerol kinase (n-C16:1) | 1,2-Diacyl-sn-glycerol (dihexadec-9-enoyl, n-C16:1) + ATP => ADP + proton + 1,2-dihexadec-9-enoyl-sn-glycerol 3-phosphate | cytosol | 2.7.1.107 | IEA_RS06480 or WP_000977668.1 or WP_000085758.1 or WP_000715513.1 | -
diacylglycerol kinase (n-C18:1) | 1,2-Diacyl-sn-glycerol (dioctadec-11-enoyl, n-C18:1) + ATP => ADP + proton + 1,2-dioctadec-11-enoyl-sn-glycerol 3-phosphate | cytosol | 2.7.1.107 | IEA_RS06480 or WP_000977668.1 or WP_000085758.1 or WP_000715513.1 | -
Ethanolamine-Phosphate Cytidylyltransferase | (2-Aminoethyl)phosphonate + CTP + proton => CMP-2-aminoethylphosphonate + Diphosphate | cytosol | 2.7.7.14 | IEA_RS06330 | -
Glycerophosphodiester Phosphodiesterase (Glycerophosphocholine) | sn-Glycero-3-phosphocholine + Water => Choline + Glycerol 3-phosphate + proton | cytosol | 3.1.4.2, 3.1.4.46 | (IEA_RS25425 or IEA_RS07205 or IEA_RS01335 or WP_000724033.1 or WP_001164746.1 or WP_001226355.1) or (IEA_RS10685 or IEA_RS14485) | -
Choline dehydrogenase (NADP) | Choline + Nicotinamide adenine dinucleotide phosphate <=> betaine aldehyde + proton + Nicotinamide adenine dinucleotide phosphate - reduced | cytosol | - | WP_001215030.1 or WP_000643940.1 or WP_001158487.1 or WP_000645240.1 or IEA_RS06145 or IEA_RS14570 or IEA_RS16465 | -
Phosphatidylcholine:Sterol O-Acyltransferase | cholesterol + Phosphatidylcholine => lysophosphatidylcholine + cholesterol ester | cytosol | 2.3.1.43 | WP_001077303.1 or IEA_RS07450 | -
Lysolecithin 2,3-acylmutase | 2-Acyl-Sn-Glycero-3-Phosphocholine <=> lysophosphatidylcholine | cytosol | - | WP_000521472.1 or IEA_RS23490 | -
Lysoplasmalogen Ethanolamine Phosphohydrolase | 1-(1-Alkenyl)-Sn-Glycero-3-Phosphoethanolamine + Water => 1-(1-Alkenyl)-Sn-Glycerol + O-phosphonatoethanaminium(1-) + proton | cytosol | 3.1.4.38 | WP_000837526.1 | -
Phosphoethanolamine Cytidyltransferase | CTP + O-phosphonatoethanaminium(1-) + proton => CDP-ethanolamine(1-) + Diphosphate | cytosol | 2.7.7.14 | IEA_RS06330 | -
Alkyl Acylglycerol Phosphoethanolamine Transferase | 1-alkyl 2-acylglycerol + CDP-ethanolamine(1-) + proton => 1-alkyl 2-acylglycerol 3-phosphoethanolamine + CMP + Water | cytosol | - | IEA_RS08510 or WP_000893065.1 | -
anteisopentadecanoyl-Diacylglycerol kinase | 1,2-Dianteisopentadecanoyl-sn-glycerol + ATP => ADP + proton + 1,2-dianteisopentadecanoyl-sn-glycerol 3-phosphate (12-methyl-tetradecanoyl, anteiso-C15) | cytosol | 2.7.1.107 | WP_000085758.1 or WP_000715513.1 or IEA_RS06480 or WP_000977668.1 | -
isohexadecanoyl-Diacylglycerol kinase | 1,2-Diisohexadecanoyl-sn-glycerol + ATP => ADP + proton + 1,2-diisohexadecanoyl-sn-glycerol 3-phosphate (14-methyl-pentadecanoyl, iso-C16) | cytosol | 2.7.1.107 | WP_000977668.1 or IEA_RS06480 or WP_000715513.1 or WP_000085758.1 | -
isopentadecanoyl-Diacylglycerol kinase | 1,2-Diisopentadecanoyl-sn-glycerol + ATP => ADP + proton + 1,2-diisopentadecanoyl-sn-glycerol 3-phosphate (13-methyl-tetradecanoyl, iso-C15) | cytosol | 2.7.1.107 | WP_000085758.1 or WP_000715513.1 or IEA_RS06480 or WP_000977668.1 | -
isotetradecanoyl-Diacylglycerol kinase | 1,2-Diisotetradecanoyl-sn-glycerol + ATP => ADP + proton + 1,2-diisotetradecanoyl-sn-glycerol 3-phosphate (12-methyl-tridecanoyl, iso-C14) | cytosol | 2.7.1.107 | IEA_RS06480 or WP_000977668.1 or WP_000085758.1 or WP_000715513.1 | -
Lysophospholipase L1 (2-acylglycerophosphoethanolamine, n-C12:0) | 1-Acyl-sn-glycero-3-phosphoethanolamine (n-C12:0) + Water => laurate + sn-Glycero-3-phosphoethanolamine + proton | cytosol | 3.1.1.5 | IEA_RS04275 or IEA_RS18380 | -
Glycerophosphodiester phosphodiesterase (Glycerophosphoethanolamine) | sn-Glycero-3-phosphoethanolamine + Water => Ethanolamine + Glycerol 3-phosphate + proton | cytosol | 3.1.4.46 | (IEA_RS07205 or IEA_RS01335 or IEA_RS25425 or WP_001226355.1 or WP_000724033.1 or WP_001164746.1) or (IEA_RS14485 or IEA_RS10685) | -
Lysophospholipase L1 (2-acylglycerophosphoethanolamine, n-C14:0) | 1-Acyl-sn-glycero-3-phosphoethanolamine (n-C14:0) + Water => sn-Glycero-3-phosphoethanolamine + proton + tetradecanoate (n-C14:0) | cytosol | 3.1.1.5 | IEA_RS18380 or IEA_RS04275 | -
Lysophospholipase L1 (2-acylglycerophosphoethanolamine, n-C14:1) | 1-Acyl-sn-glycero-3-phosphoethanolamine (n-C14:1) + Water => sn-Glycero-3-phosphoethanolamine + proton + tetradecenoate (n-C14:1) | cytosol | 3.1.1.5 | IEA_RS18380 or IEA_RS04275 | -
Lysophospholipase L1 (2-acylglycerophosphoethanolamine, n-C16:0) | 1-Acyl-sn-glycero-3-phosphoethanolamine (n-C16:0) + Water => sn-Glycero-3-phosphoethanolamine + proton + Hexadecanoate (n-C16:0) | cytosol | 3.1.1.5 | IEA_RS18380 or IEA_RS04275 | -
Lysophospholipase L1 (2-acylglycerophosphoethanolamine, n-C16:1) | 1-Acyl-sn-glycero-3-phosphoethanolamine (n-C16:1) + Water => sn-Glycero-3-phosphoethanolamine + proton + Hexadecenoate (n-C16:1) | cytosol | 3.1.1.5 | IEA_RS18380 or IEA_RS04275 | -
Lysophospholipase L1 (2-acylglycerophosphoethanolamine, n-C18:0) | 1-Acyl-sn-glycero-3-phosphoethanolamine (n-C18:0) + Water => sn-Glycero-3-phosphoethanolamine + proton + octadecanoate (n-C18:0) | cytosol | 3.1.1.5 | IEA_RS18380 or IEA_RS04275 | -
Lysophospholipase L1 (2-acylglycerophosphoethanolamine, n-C18:1) | 1-Acyl-sn-glycero-3-phosphoethanolamine (n-C18:1) + Water => sn-Glycero-3-phosphoethanolamine + proton + octadecenoate (n-C18:1) | cytosol | 3.1.1.5 | IEA_RS18380 or IEA_RS04275 | -
Lysophospholipase L1 (2-acylglycerophosphoglycerol, n-C12:0) | 1-Acyl-sn-glycero-3-phosphoglycerol (n-C12:0) + Water => laurate + Glycerophosphoglycerol + proton | cytosol | 3.1.1.5 | IEA_RS04275 or IEA_RS18380 | -
Glycerophosphodiester phosphodiesterase (Glycerophosphoglycerol) | Glycerophosphoglycerol + Water => Glycerol 3-phosphate + Glycerol + proton | cytosol | 3.1.4.46 | (WP_001164746.1 or WP_000724033.1 or WP_001226355.1 or IEA_RS25425 or IEA_RS07205 or IEA_RS01335) or (IEA_RS14485 or IEA_RS10685) | -
Lysophospholipase L1 (2-acylglycerophosphoglycerol, n-C14:0) | 1-Acyl-sn-glycero-3-phosphoglycerol (n-C14:0) + Water => Glycerophosphoglycerol + proton + tetradecanoate (n-C14:0) | cytosol | 3.1.1.5 | IEA_RS04275 or IEA_RS18380 | -
Lysophospholipase L1 (2-acylglycerophosphoglycerol, n-C14:1) | 1-Acyl-sn-glycero-3-phosphoglycerol (n-C14:1) + Water => Glycerophosphoglycerol + proton + tetradecenoate (n-C14:1) | cytosol | 3.1.1.5 | IEA_RS18380 or IEA_RS04275 | -
Lysophospholipase L1 (2-acylglycerophosphoglycerol, n-C16:0) | 1-Acyl-sn-glycero-3-phosphoglycerol (n-C16:0) + Water => Glycerophosphoglycerol + proton + Hexadecanoate (n-C16:0) | cytosol | 3.1.1.5 | IEA_RS04275 or IEA_RS18380 | -
Lysophospholipase L1 (2-acylglycerophosphoglycerol, n-C16:1) | 1-Acyl-sn-glycero-3-phosphoglycerol (n-C16:1) + Water => Glycerophosphoglycerol + proton + Hexadecenoate (n-C16:1) | cytosol | 3.1.1.5 | IEA_RS04275 or IEA_RS18380 | -
Lysophospholipase L1 (2-acylglycerophosphoglycerol, n-C18:0) | 1-Acyl-sn-glycero-3-phosphoglycerol (n-C18:0) + Water => Glycerophosphoglycerol + proton + octadecanoate (n-C18:0) | cytosol | 3.1.1.5 | IEA_RS18380 or IEA_RS04275 | -
Lysophospholipase L1 (2-acylglycerophosphoglycerol, n-C18:1) | 1-Acyl-sn-glycero-3-phosphoglycerol (n-C18:1) + Water => Glycerophosphoglycerol + proton + octadecenoate (n-C18:1) | cytosol | 3.1.1.5 | IEA_RS04275 or IEA_RS18380 | -
Lysophospholipase L2 (2-acylglycerophosphotidate, n-C12:0) | 2-dodecanoyl-sn-glycerol 3-phosphate + Water => laurate + Glycerol 3-phosphate + 2 proton | cytosol | 3.1.1.5 | IEA_RS18380 or IEA_RS04275 | -
Lysophospholipase L2 (2-acylglycerophosphotidate, n-C14:0) | 2-tetradecanoyl-sn-glycerol 3-phosphate + Water => Glycerol 3-phosphate + 2 proton + tetradecanoate (n-C14:0) | cytosol | 3.1.1.5 | IEA_RS18380 or IEA_RS04275 | -
Lysophospholipase L2 (2-acylglycerophosphotidate, n-C14:1) | 2-tetradec-7-enoyl-sn-glycerol 3-phosphate + Water => Glycerol 3-phosphate + 2 proton + tetradecenoate (n-C14:1) | cytosol | 3.1.1.5 | IEA_RS18380 or IEA_RS04275 | -
Lysophospholipase L2 (2-acylglycerophosphotidate, n-C16:0) | 2-hexadecanoyl-sn-glycerol 3-phosphate + Water => Glycerol 3-phosphate + 2 proton + Hexadecanoate (n-C16:0) | cytosol | 3.1.1.5 | IEA_RS04275 or IEA_RS18380 | -
Lysophospholipase L2 (2-acylglycerophosphotidate, n-C16:1) | 2-hexadec-9-enoyl-sn-glycerol 3-phosphate + Water => Glycerol 3-phosphate + 2 proton + Hexadecenoate (n-C16:1) | cytosol | 3.1.1.5 | IEA_RS18380 or IEA_RS04275 | -
Lysophospholipase L2 (2-acylglycerophosphotidate, n-C18:0) | 2-octadecanoyl-sn-glycerol 3-phosphate + Water => Glycerol 3-phosphate + 2 proton + octadecanoate (n-C18:0) | cytosol | 3.1.1.5 | IEA_RS04275 or IEA_RS18380 | -
Lysophospholipase L2 (2-acylglycerophosphotidate, n-C18:1) | 2-octadec-11-enoyl-sn-glycerol 3-phosphate + Water => Glycerol 3-phosphate + 2 proton + octadecenoate (n-C18:1) | cytosol | 3.1.1.5 | IEA_RS18380 or IEA_RS04275 | -
Lysophospholipase L2 (2-acylglycerophosphoethanolamine, n-C12:0) | 2-Acyl-sn-glycero-3-phosphoethanolamine (n-C12:0) + Water => laurate + sn-Glycero-3-phosphoethanolamine + proton | cytosol | 3.1.1.5 | IEA_RS04275 or IEA_RS18380 | -
Lysophospholipase L2 (2-acylglycerophosphoethanolamine, n-C14:0) | 2-Acyl-sn-glycero-3-phosphoethanolamine (n-C14:0) + Water => sn-Glycero-3-phosphoethanolamine + proton + tetradecanoate (n-C14:0) | cytosol | 3.1.1.5 | IEA_RS18380 or IEA_RS04275 | -
Lysophospholipase L2 (2-acylglycerophosphoethanolamine, n-C14:1) | 2-Acyl-sn-glycero-3-phosphoethanolamine (n-C14:1) + Water => sn-Glycero-3-phosphoethanolamine + proton + tetradecenoate (n-C14:1) | cytosol | 3.1.1.5 | IEA_RS04275 or IEA_RS18380 | -
Lysophospholipase L2 (2-acylglycerophosphoethanolamine, n-C16:0) | 2-Acyl-sn-glycero-3-phosphoethanolamine (n-C16:0) + Water => sn-Glycero-3-phosphoethanolamine + proton + Hexadecanoate (n-C16:0) | cytosol | 3.1.1.5 | IEA_RS04275 or IEA_RS18380 | -
Lysophospholipase L2 (2-acylglycerophosphoethanolamine, n-C16:1) | 2-Acyl-sn-glycero-3-phosphoethanolamine (n-C16:1) + Water => sn-Glycero-3-phosphoethanolamine + proton + Hexadecenoate (n-C16:1) | cytosol | 3.1.1.5 | IEA_RS04275 or IEA_RS18380 | -
Lysophospholipase L2 (2-acylglycerophosphoethanolamine, n-C18:0) | 2-Acyl-sn-glycero-3-phosphoethanolamine (n-C18:0) + Water => sn-Glycero-3-phosphoethanolamine + proton + octadecanoate (n-C18:0) | cytosol | 3.1.1.5 | IEA_RS18380 or IEA_RS04275 | -
Lysophospholipase L2 (2-acylglycerophosphoethanolamine, n-C18:1) | 2-Acyl-sn-glycero-3-phosphoethanolamine (n-C18:1) + Water => sn-Glycero-3-phosphoethanolamine + proton + octadecenoate (n-C18:1) | cytosol | 3.1.1.5 | IEA_RS18380 or IEA_RS04275 | -
Lysophospholipase L2 (2-acylglycerophosphoglycerol, n-C12:0) | 2-Acyl-sn-glycero-3-phosphoglycerol (n-C12:0) + Water => laurate + Glycerophosphoglycerol + proton | cytosol | 3.1.1.5 | IEA_RS04275 or IEA_RS18380 | -
Lysophospholipase L2 (2-acylglycerophosphoglycerol, n-C14:0) | 2-Acyl-sn-glycero-3-phosphoglycerol (n-C14:0) + Water => Glycerophosphoglycerol + proton + tetradecanoate (n-C14:0) | cytosol | 3.1.1.5 | IEA_RS18380 or IEA_RS04275 | -
Lysophospholipase L2 (2-acylglycerophosphoglycerol, n-C14:1) | 2-Acyl-sn-glycero-3-phosphoglycerol (n-C14:1) + Water => Glycerophosphoglycerol + proton + tetradecenoate (n-C14:1) | cytosol | 3.1.1.5 | IEA_RS04275 or IEA_RS18380 | -
Lysophospholipase L2 (2-acylglycerophosphoglycerol, n-C16:0) | 2-Acyl-sn-glycero-3-phosphoglycerol (n-C16:0) + Water => Glycerophosphoglycerol + proton + Hexadecanoate (n-C16:0) | cytosol | 3.1.1.5 | IEA_RS18380 or IEA_RS04275 | -
Lysophospholipase L2 (2-acylglycerophosphoglycerol, n-C16:1) | 2-Acyl-sn-glycero-3-phosphoglycerol (n-C16:1) + Water => Glycerophosphoglycerol + proton + Hexadecenoate (n-C16:1) | cytosol | 3.1.1.5 | IEA_RS18380 or IEA_RS04275 | -
Lysophospholipase L2 (2-acylglycerophosphoglycerol, n-C18:0) | 2-Acyl-sn-glycero-3-phosphoglycerol (n-C18:0) + Water => Glycerophosphoglycerol + proton + octadecanoate (n-C18:0) | cytosol | 3.1.1.5 | IEA_RS18380 or IEA_RS04275 | -
Lysophospholipase L2 (2-acylglycerophosphoglycerol, n-C18:1) | 2-Acyl-sn-glycero-3-phosphoglycerol (n-C18:1) + Water => Glycerophosphoglycerol + proton + octadecenoate (n-C18:1) | cytosol | 3.1.1.5 | IEA_RS04275 or IEA_RS18380 | -
CTP:N-methylethanolamine-phosphate cytidylyltransferase | N-methylethanolaminium phosphate(1-) + CTP + proton <=> CDP-N-methylethanolamine + Diphosphate | cytosol | - | WP_000288308.1 or IEA_RS00330 | -